One subsystem of filtered-Reactions.tbl (DriesClose/Validation-PaRMMoSaHN), a genome-scale metabolic model of an organism or community that the file does not name: 7 reactions and 3 genes.

1. L-Aspartate:2-oxoglutarate aminotransferase, EC 2.6.1.1
   2-Oxoglutarate + L-Aspartate ⇌ L-Glutamate + Oxaloacetate  (cytosol)
   Genes: MAHDIM_00625 or MAHDIM_01400 or MAHDIM_10410

2. L-Phenylalanine:2-oxoglutarate aminotransferase, EC 2.6.1.1, 2.6.1.57, 2.6.1.27
   2-Oxoglutarate + L-Phenylalanine ⇌ L-Glutamate + Phenylpyruvate  (cytosol)
   Genes: MAHDIM_00625 or MAHDIM_01400 or MAHDIM_10410

3. L-Tyrosine:2-oxoglutarate aminotransferase, EC 2.6.1.1
   2-Oxoglutarate + L-Tyrosine ⇌ L-Glutamate + p-hydroxyphenylpyruvate  (cytosol)
   Genes: MAHDIM_00625 or MAHDIM_01400 or MAHDIM_10410

4. L-Cysteine:2-oxoglutarate aminotransferase, EC 2.6.1.1
   2-Oxoglutarate + L-Cysteine ⇌ L-Glutamate + Mercaptopyruvate  (cytosol)
   Genes: MAHDIM_00625 or MAHDIM_01400 or MAHDIM_10410

5. L-Cysteate:2-oxoglutarate aminotransferase, EC 2.6.1.1
   2-Oxoglutarate + L-Cysteate ⇌ L-Glutamate + 3-Sulfopyruvate  (cytosol)
   Genes: MAHDIM_00625 or MAHDIM_01400 or MAHDIM_10410

6. 3-Sulfino-L-alanine:2-oxoglutarate aminotransferase, EC 2.6.1.1
   2-Oxoglutarate + 3-Sulfinoalanine ⇌ L-Glutamate + 3-Sulfinopyruvate  (cytosol)
   Genes: MAHDIM_00625 or MAHDIM_01400 or MAHDIM_10410

7. L-erythro-4-Hydroxyglutamate:2-oxoglutarate aminotransferase, EC 2.6.1.1
   2-Oxoglutarate + (2S,4R)-2-amino-4-hydroxypentanedioate ⇌ L-Glutamate + (2R)-2-hydroxy-4-oxopentanedioate  (cytosol)
   Genes: MAHDIM_00625 or MAHDIM_01400 or MAHDIM_10410

Subsystem: (R)-cysteate degradation